staphylopine biosynthesis in an organism or community that the file does not name
Subsystem of AC (cumbof/muODE), a genome-scale metabolic model of an organism or community that the file does not name. It holds 5 reactions and 1 gene.

- L-Glutamine <-> D-Glutamine in the cytosol. glutamine racemase (EC 5.1.1.10, 5.1.1.1), encoded by CP102254_1_1947.
- L-Serine <-> D-Serine in the cytosol. serine racemase (EC 5.1.1.10, 5.1.1.1), encoded by CP102254_1_1947.
- Ornithine <-> D-Ornithine in the cytosol. ornithine racemase (EC 5.1.1.10, 5.1.1.1), encoded by CP102254_1_1947.
- L-Cysteine <-> D-Cysteine in the cytosol. 2-Amino-3-mercaptopropionic acid racemase (EC 5.1.1.10, 5.1.1.1), encoded by CP102254_1_1947.
- L-Amino acid <-> D-Amino acid in the cytosol. amino-acid racemase (EC 5.1.1.10, 5.1.1.1), encoded by CP102254_1_1947.